Pathway: Metabolic pathways - Opisthocomus hoazin (hoatzin) (part 3 of 12)
KEGG pathway oha01100
Organism: Opisthocomus hoazin (hoatzin) (Eukaryotes > Animals > Birds > other Neoaves)
Derived from the reference map by orthology, which does not show that the pathway is active here.

C1-unit interconversion, eukaryotes (module M00141, complete in this genome)
Step 2: 5,10-Methylenetetrahydrofolate <=> 5,10-Methenyltetrahydrofolate. 5,10-Methylenetetrahydrofolate + NADP+ <=> 5,10-Methenyltetrahydrofolate + NADPH (R01220, EC 1.5.1.5). Catalysed by methylenetetrahydrofolate dehydrogenase (NADP+) / methenyltetrahydrofolate cyclohydrolase / formyltetrahydrofolate synthetase: MTHFD1 (104336992). Alternatively: 5,10-Methylenetetrahydrofolate + NAD+ <=> 5,10-Methenyltetrahydrofolate + NADH (R01218, EC 1.5.1.15). Catalysed by methylenetetrahydrofolate dehydrogenase(NAD+) / 5,10-methenyltetrahydrofolate cyclohydrolase: MTHFD2L (104331902), MTHFD2 (104338078).
Step 3: 5,10-Methenyltetrahydrofolate <=> 10-Formyltetrahydrofolate. 5,10-Methenyltetrahydrofolate + H2O <=> 10-Formyltetrahydrofolate + H+ (R01655, EC 3.5.4.9). Catalysed by methylenetetrahydrofolate dehydrogenase (NADP+) / methenyltetrahydrofolate cyclohydrolase / formyltetrahydrofolate synthetase: MTHFD1; methylenetetrahydrofolate dehydrogenase(NAD+) / 5,10-methenyltetrahydrofolate cyclohydrolase: MTHFD2L, MTHFD2.
Step 4: 10-Formyltetrahydrofolate <=> Tetrahydrofolate. Tetrahydrofolate + Formate + ATP <=> ADP + Orthophosphate + 10-Formyltetrahydrofolate (R00943, EC 6.3.4.3). Catalysed by methylenetetrahydrofolate dehydrogenase (NADP+) / methenyltetrahydrofolate cyclohydrolase / formyltetrahydrofolate synthetase: MTHFD1; monofunctional C1-tetrahydrofolate synthase, mitochondrial: MTHFD1L (104328703).

Sphingosine biosynthesis (module M00099, complete in this genome)
Step 1: Palmitoyl-CoA <=> 3-Dehydrosphinganine. Palmitoyl-CoA + L-Serine <=> 3-Dehydrosphinganine + CoA + CO2 (R01281, EC 2.3.1.50). Catalysed by serine palmitoyltransferase: SPTLC3 (104329123), SPTLC2 (104333765), SPTLC1 (104339469).
Step 2: 3-Dehydrosphinganine <=> Sphinganine. Sphinganine + NADP+ <=> 3-Dehydrosphinganine + NADPH + H+ (R02978, EC 1.1.1.102). Catalysed by 3-dehydrosphinganine reductase: KDSR (104331221).
Step 3: Sphinganine <=> Dihydroceramide. Acyl-CoA + Sphinganine <=> CoA + Dihydroceramide (R06517, EC 2.3.1.291, 2.3.1.297, 2.3.1.298, 2.3.1.299). Catalysed by sphingoid base N-stearoyltransferase: CERS1 (104327354); sphingoid base N-palmitoyltransferase: CERS5 (104326608), CERS6 (104329048); very-long-chain ceramide synthase: CERS4 (104330526); very-long-chain ceramide synthase / ultra-long-chain ceramide synthase: CERS3 (104339289).
Step 4: Dihydroceramide <=> N-Acylsphingosine. Dihydroceramide + 2 Ferrocytochrome b5 + Oxygen + 2 H+ <=> N-Acylsphingosine + 2 Ferricytochrome b5 + 2 H2O (R06519, EC 1.14.19.17). Catalysed by sphingolipid 4-desaturase/C4-monooxygenase: DEGS2 (104331569), DEGS1 (104331968).
Step 5: N-Acylsphingosine <=> Sphingosine. N-Acylsphingosine + H2O <=> Fatty acid + Sphingosine (R01494, EC 3.5.1.23). Catalysed by alkaline ceramidase: ACER1 (104327319), ACER2 (104336591); acid ceramidase: ASAH1 (104334940); neutral ceramidase: ASAH2 (104330397).

Keratan sulfate degradation (module M00079, complete in this genome)
Step 1: Keratan sulfate <=> (Gal)2 (GlcNAc)2 (S)3. Reaction R07805. No gene is listed for this step.
Step 2: (Gal)2 (GlcNAc)2 (S)3 <=> (Gal)2 (GlcNAc)2 (S)2. G01945 + H2O <=> G01977 + Sulfate (R07806, EC 3.1.6.4). Catalysed by N-acetylgalactosamine-6-sulfatase: GALNS (104329136).
Step 3: (Gal)2 (GlcNAc)2 (S)2 <=> (Gal)1 (GlcNAc)2 (S)2. G01977 + H2O <=> G13073 + D-Galactose (R07807, EC 3.2.1.23). Catalysed by beta-galactosidase: GLB1 (104338899).
Step 4: (Gal)1 (GlcNAc)2 (S)2 <=> (Gal)1 (GlcNAc)2 (S)1. G13073 + H2O <=> G13074 + Sulfate (R07808, EC 3.1.6.14). Catalysed by N-acetylglucosamine-6-sulfatase: GNS (104326816).
Step 5: (Gal)1 (GlcNAc)2 (S)1 <=> (Gal)1 (GlcNAc)1 (S)1. G13074 + H2O <=> G01391 + N-Acetyl-D-glucosamine (R07809, EC 3.2.1.52). Catalysed by hexosaminidase: HEXA (104330655), HEXB (104331149).
Alternative to steps 4-5: (Gal)1 (GlcNAc)2 (S)2 <=> (Gal)1 (GlcNAc)1 (S)1. G13073 + H2O <=> G01391 + N-Acetyl-D-glucosamine 6-sulfate (R07810, EC 3.2.1.52). Catalysed by hexosaminidase: HEXA, HEXB.

Molybdenum cofactor biosynthesis, GTP => molybdenum cofactor (module M00880, complete in this genome)
Step 1: GTP <=> (8S)-3',8-Cyclo-7,8-dihydroguanosine 5'-triphosphate. GTP + S-Adenosyl-L-methionine + Reduced acceptor <=> (8S)-3',8-Cyclo-7,8-dihydroguanosine 5'-triphosphate + 5'-Deoxyadenosine + L-Methionine + Acceptor (R09394, EC 4.1.99.22). Catalysed by GTP 3',8-cyclase / cyclic pyranopterin monophosphate synthase: MOCS1 (104326669).
Step 2: (8S)-3',8-Cyclo-7,8-dihydroguanosine 5'-triphosphate <=> Precursor Z. (8S)-3',8-Cyclo-7,8-dihydroguanosine 5'-triphosphate + H2O <=> Precursor Z + Diphosphate (R11372, EC 4.6.1.17). Catalysed by GTP 3',8-cyclase / cyclic pyranopterin monophosphate synthase: MOCS1.
Step 3: Precursor Z <=> Molybdopterin. Precursor Z + 2 Thiocarboxy-[sulfur-carrier protein] <=> Molybdopterin + 2 Sulfur-carrier protein (R09395, EC 2.8.1.12). Catalysed by molybdopterin synthase catalytic subunit: MOCS2 (104337702).
Step 4: Molybdopterin <=> Adenylated molybdopterin. ATP + Molybdopterin <=> Diphosphate + Adenylated molybdopterin (R09726, EC 2.7.7.75). Catalysed by gephyrin: GPHN (104326971).
Step 5: Adenylated molybdopterin <=> Molybdoenzyme molybdenum cofactor. Adenylated molybdopterin + Molybdate <=> Molybdoenzyme molybdenum cofactor + AMP + H2O (R09735, EC 2.10.1.1). Catalysed by gephyrin: GPHN.

Guanine ribonucleotide degradation, GMP => Urate (module M00959, complete in this genome)
Step 1: GMP <=> Guanosine. GMP + H2O <=> Guanosine + Orthophosphate (R01227, EC 3.1.3.5). Catalysed by 5'-nucleotidase: 104330164, NT5C1B, NT5C, NT5C1A, NT5M, NT5C2; 5'-nucleotidase: NT5E.
Step 2: Guanosine <=> Guanine. Guanosine + Orthophosphate <=> Guanine + alpha-D-Ribose 1-phosphate (R02147, EC 2.4.2.1). Catalysed by purine-nucleoside phosphorylase: PNP; purine-nucleoside/S-methyl-5'-thioadenosine phosphorylase / adenosine deaminase: LACC1.
Step 3: Guanine <=> Xanthine. Guanine + H2O <=> Xanthine + Ammonia (R01676, EC 3.5.4.3). Catalysed by guanine deaminase: GDA (104333378).
Step 4: Xanthine <=> Urate. Reaction R02103 (XDH), as in step 7 of module M00958. Alternatively: Reaction R02107 (XDH), as in step 7 of module M00958.

CMP-Neu5Ac/Neu5Gc biosynthesis, animals, UDP-GlcNAc => CMP-Neu5Ac => CMP-Neu5Gc (module M00955, complete in this genome)
Step 1: UDP-N-acetyl-alpha-D-glucosamine <=> N-Acetyl-D-mannosamine. UDP-N-acetyl-alpha-D-glucosamine + H2O <=> N-Acetyl-D-mannosamine + UDP (R00414, EC 3.2.1.183). Catalysed by bifunctional UDP-N-acetylglucosamine 2-epimerase / N-acetylmannosamine kinase: GNE (104331293).
Step 2: N-Acetyl-D-mannosamine <=> N-Acetyl-D-mannosamine 6-phosphate. ATP + N-Acetyl-D-mannosamine <=> ADP + N-Acetyl-D-mannosamine 6-phosphate (R02705, EC 2.7.1.60). Catalysed by bifunctional UDP-N-acetylglucosamine 2-epimerase / N-acetylmannosamine kinase: GNE.
Step 3: N-Acetyl-D-mannosamine 6-phosphate <=> N-Acetylneuraminate 9-phosphate. N-Acetylneuraminate 9-phosphate + Orthophosphate <=> N-Acetyl-D-mannosamine 6-phosphate + Phosphoenolpyruvate + H2O (R04435, EC 2.5.1.56, 2.5.1.57). Catalysed by sialic acid synthase: NANS (104331297).
Step 4: N-Acetylneuraminate 9-phosphate <=> N-Acetylneuraminate. N-Acetylneuraminate 9-phosphate + H2O <=> N-Acetylneuraminate + Orthophosphate (R01805, EC 3.1.3.29). Catalysed by N-acylneuraminate-9-phosphatase: NANP (104329307).
Step 5: N-Acetylneuraminate <=> CMP-N-acetylneuraminate. CTP + N-Acetylneuraminate <=> Diphosphate + CMP-N-acetylneuraminate (R01117, EC 2.7.7.43). Catalysed by N-acylneuraminate/3-deoxy-D-glycero-D-galacto-nononate cytidylyltransferase: CMAS (104327195).
Step 6: CMP-N-acetylneuraminate <=> CMP-N-glycoloylneuraminate. Reaction R01115. No gene is listed for this step.

Thyroid hormone biosynthesis, tyrosine => triiodothyronine/thyroxine (module M00043, complete in this genome)
Step 1: L-Tyrosine <=> 3-Iodo-L-tyrosine. Hydroiodic acid + 3-Iodo-L-tyrosine <=> Iodine + L-Tyrosine (R03539, EC 1.11.1.8). Catalysed by thyroid peroxidase: TPO (104329380).
Step 2: 3-Iodo-L-tyrosine <=> 3,5-Diiodo-L-tyrosine. Hydroiodic acid + 3,5-Diiodo-L-tyrosine <=> 3-Iodo-L-tyrosine + Iodine (R03973, EC 1.11.1.8). Catalysed by thyroid peroxidase: TPO.
Step 3: 3,5-Diiodo-L-tyrosine <=> Triiodothyronine. 3-Iodo-L-tyrosine + 3,5-Diiodo-L-tyrosine + Hydrogen peroxide <=> Triiodothyronine + Dehydroalanine + 2 H2O (R03953, EC 1.11.1.8). Catalysed by thyroid peroxidase: TPO.
Step 4: From the product of step 2: 3,5-Diiodo-L-tyrosine <=> Thyroxine. 2 3,5-Diiodo-L-tyrosine + Hydrogen peroxide <=> Thyroxine + Dehydroalanine + 2 H2O (R03208, EC 1.11.1.8). Catalysed by thyroid peroxidase: TPO.

Methionine degradation (module M00035, complete in this genome)
Step 1: L-Methionine <=> S-Adenosyl-L-methionine. Orthophosphate + Diphosphate + S-Adenosyl-L-methionine <=> ATP + L-Methionine + H2O (R00177, EC 2.5.1.6). Catalysed by S-adenosylmethionine synthetase: MAT2B (104332199), MAT1A (104333619).
Step 2: S-Adenosyl-L-methionine <=> S-Adenosyl-L-homocysteine. S-Adenosyl-L-methionine + DNA cytosine <=> S-Adenosyl-L-homocysteine + 5-Methylcytosine in DNA (R04858, EC 2.1.1.37). Catalysed by DNA (cytosine-5)-methyltransferase 1: DNMT1 (104334720).
Step 3: S-Adenosyl-L-homocysteine <=> L-Homocysteine. S-Adenosyl-L-homocysteine + H2O <=> Adenosine + L-Homocysteine (R00192, EC 3.13.2.1). Catalysed by adenosylhomocysteinase: AHCYL1 (104328147), AHCYL2 (104332186), AHCY (104334564).
Step 4: L-Serine + L-Homocysteine <=> L-Cystathionine. L-Serine + L-Homocysteine <=> L-Cystathionine + H2O (R01290, EC 4.2.1.22). Catalysed by cystathionine beta-synthase: 104327697, 104327742.

Adenine ribonucleotide biosynthesis, IMP => ADP,ATP (module M00049, complete in this genome)
Step 1: IMP <=> N6-(1,2-Dicarboxyethyl)-AMP. GTP + IMP + L-Aspartate <=> GDP + Orthophosphate + N6-(1,2-Dicarboxyethyl)-AMP (R01135, EC 6.3.4.4). Catalysed by adenylosuccinate synthase: ADSS2 (104336339).
Step 2: N6-(1,2-Dicarboxyethyl)-AMP <=> AMP. N6-(1,2-Dicarboxyethyl)-AMP <=> Fumarate + AMP (R01083, EC 4.3.2.2). Catalysed by adenylosuccinate lyase: ADSL (104329869).
Step 3: AMP => ADP. ATP + AMP <=> 2 ADP (R00127, EC 2.7.4.3). Catalysed by adenylate kinase: AK4 (104327216), AK8 (104329635), AK1 (104330542), AK7 (104331560), AK2 (104338430), AK5 (104338818); adenylate kinase: AK6 (104329748); adenylate/nucleoside-diphosphate kinase: AK9. Alternatively: Nucleoside triphosphate + AMP <=> NDP + ADP (R00333, EC 2.7.4.10). Catalysed by nucleoside-triphosphate--adenylate kinase: AK3 (104330778).
Step 4: ADP <=> ATP. ATP + NDP <=> ADP + Nucleoside triphosphate (R00331, EC 2.7.4.6). Catalysed by nucleoside-diphosphate kinase: NME7, 104335175, NME3; adenylate/nucleoside-diphosphate kinase: AK9.

Inositol phosphate metabolism, PI=> PIP2 => Ins(1,4,5)P3 => Ins(1,3,4,5)P4 (module M00130, complete in this genome)
Step 1: 1-Phosphatidyl-D-myo-inositol <=> 1-Phosphatidyl-1D-myo-inositol 4-phosphate. ATP + 1-Phosphatidyl-D-myo-inositol <=> ADP + 1-Phosphatidyl-1D-myo-inositol 4-phosphate (R03361, EC 2.7.1.67). Catalysed by phosphatidylinositol 4-kinase A: PI4KA (104334913); phosphatidylinositol 4-kinase type 2: PI4K2B (104329218), PI4K2A (104332281); phosphatidylinositol 4-kinase B: PI4KB (104337859).
Step 2: 1-Phosphatidyl-1D-myo-inositol 4-phosphate <=> 1-Phosphatidyl-D-myo-inositol 4,5-bisphosphate. ATP + 1-Phosphatidyl-1D-myo-inositol 4-phosphate <=> ADP + 1-Phosphatidyl-D-myo-inositol 4,5-bisphosphate (R03469, EC 2.7.1.68). Catalysed by 1-phosphatidylinositol-4-phosphate 5-kinase: PIP5K1B (104333388), 104336028, PIP5K1A (104337856).
Step 3: 1-Phosphatidyl-D-myo-inositol 4,5-bisphosphate <=> D-myo-Inositol 1,4,5-trisphosphate. 1-Phosphatidyl-D-myo-inositol 4,5-bisphosphate + H2O <=> D-myo-Inositol 1,4,5-trisphosphate + 1,2-Diacyl-sn-glycerol (R03435, EC 3.1.4.11). Catalysed by phosphatidylinositol phospholipase C, gamma-1: 104335904, PLCG1 (104336875); phosphatidylinositol phospholipase C, delta: PLCD1 (104337102), PLCD3 (104337958), PLCD4 (104339154); phosphatidylinositol phospholipase C, beta: PLCB2 (104326710), PLCB4 (104330719), PLCB1 (104330725); phosphatidylinositol phospholipase C, gamma-2: PLCG2 (104339197); phosphatidylinositol phospholipase C, epsilon: PLCE1 (104330475); phosphatidylinositol phospholipase C, zeta: PLCZ1 (104337112); phosphatidylinositol phospholipase C, eta: PLCH2 (104329345), PLCH1 (104336562).
Step 4: D-myo-Inositol 1,4,5-trisphosphate <=> 1D-myo-Inositol 1,3,4,5-tetrakisphosphate. ATP + D-myo-Inositol 1,4,5-trisphosphate <=> ADP + 1D-myo-Inositol 1,3,4,5-tetrakisphosphate (R03433, EC 2.7.1.127). Catalysed by 1D-myo-inositol-triphosphate 3-kinase: ITPKA (104328171).

Histidine degradation, histidine => N-formiminoglutamate => glutamate (module M00045, complete in this genome)
Step 1: L-Histidine <=> Urocanate. L-Histidine <=> Urocanate + Ammonia (R01168, EC 4.3.1.3). Catalysed by histidine ammonia-lyase: HAL (104334478).
Step 2: Urocanate <=> 4-Imidazolone-5-propanoate. 4-Imidazolone-5-propanoate <=> Urocanate + H2O (R02914, EC 4.2.1.49). Catalysed by urocanate hydratase: UROC1 (104329990).
Step 3: 4-Imidazolone-5-propanoate <=> N-Formimino-L-glutamate. 4-Imidazolone-5-propanoate + H2O <=> N-Formimino-L-glutamate (R02288, EC 3.5.2.7). Catalysed by imidazolonepropionase: AMDHD1 (104334518).
Step 4: N-Formimino-L-glutamate <=> N-Formyl-L-glutamate. Reaction R02286. No gene is listed for this step.
Step 5: N-Formyl-L-glutamate <=> L-Glutamate. Reaction R00525. No gene is listed for this step.
Alternative to steps 4-5: N-Formimino-L-glutamate <=> L-Glutamate. 5-Formiminotetrahydrofolate + L-Glutamate <=> Tetrahydrofolate + N-Formimino-L-glutamate (R02287, EC 2.1.2.5). Catalysed by glutamate formiminotransferase / formiminotetrahydrofolate cyclodeaminase: FTCD (104338962).

Galactose degradation, Leloir pathway, galactose => alpha-D-glucose-1P (module M00632, complete in this genome)
Step 1: D-Galactose <=> alpha-D-Galactose (R10619, EC 5.1.3.3). Catalysed by aldose 1-epimerase: GALM (104326282).
Step 2: alpha-D-Galactose <=> alpha-D-Galactose 1-phosphate. ATP + alpha-D-Galactose <=> ADP + alpha-D-Galactose 1-phosphate (R01092, EC 2.7.1.6). Catalysed by galactokinase: GALK1 (104337280).
Step 3: alpha-D-Galactose 1-phosphate + UDP-glucose <=> UDP-alpha-D-galactose + D-Glucose 1-phosphate. UDP-glucose + alpha-D-Galactose 1-phosphate <=> D-Glucose 1-phosphate + UDP-alpha-D-galactose (R00955, EC 2.7.7.12). Catalysed by UDPglucose--hexose-1-phosphate uridylyltransferase: GALT (104336825).
Step 4: UDP-alpha-D-galactose <=> UDP-glucose. UDP-glucose <=> UDP-alpha-D-galactose (R00291, EC 5.1.3.2). Catalysed by UDP-glucose 4-epimerase: GALE (104326322).

Fatty acid biosynthesis, initiation (module M00082, complete in this genome)
Step 1: Acetyl-CoA <=> Malonyl-CoA. ATP + Acetyl-CoA + HCO3- <=> ADP + Orthophosphate + Malonyl-CoA (R00742, EC 6.4.1.2). Catalysed by acetyl-CoA carboxylase / biotin carboxylase 2: ACACB (104331924); acetyl-CoA carboxylase / biotin carboxylase 1: ACACA (104333136).
Step 2: Malonyl-CoA <=> Malonyl-[acyl-carrier protein]. Malonyl-CoA + Acyl-carrier protein <=> CoA + Malonyl-[acyl-carrier protein] (R01626, EC 2.3.1.39, 2.3.1.85). Catalysed by [acyl-carrier-protein] S-malonyltransferase: MCAT (104327012); fatty acid synthase, animal type: FASN.
Step 3: From the substrate of step 1: Acetyl-CoA <=> Acetyl-[acyl-carrier protein]. Acetyl-CoA + Acyl-carrier protein <=> CoA + Acetyl-[acyl-carrier protein] (R01624, EC 2.3.1.85). Catalysed by fatty acid synthase, animal type: FASN.
Step 4: Acetyl-[acyl-carrier protein] + Malonyl-[acyl-carrier protein] <=> Acetoacetyl-[acp]. Reaction R04355 (FASN, OXSM), as in step 1 of module M00083.

Triacylglycerol biosynthesis (module M00089, complete in this genome)
Step 1: sn-Glycerol 3-phosphate <=> 1-Acyl-sn-glycerol 3-phosphate. sn-Glycerol 3-phosphate + Acyl-CoA <=> 1-Acyl-sn-glycerol 3-phosphate + CoA (R00851, EC 2.3.1.15). Catalysed by glycerol-3-phosphate O-acyltransferase 1/2: GPAM (104336352); glycerol-3-phosphate O-acyltransferase 3/4: GPAT3 (104330601), GPAT4 (104333223), 104333796.
Step 2: 1-Acyl-sn-glycerol 3-phosphate <=> Phosphatidate. Phosphatidate + CoA <=> 1-Acyl-sn-glycerol 3-phosphate + Acyl-CoA (R02241, EC 2.3.1.51). Catalysed by lysophosphatidate acyltransferase: 104334694, AGPAT2 (104336609), 104337679; lysocardiolipin and lysophospholipid acyltransferase: LCLAT1 (104331954); lysophospholipid acyltransferase 1/2: MBOAT1 (104335534), MBOAT2 (104336248); lysophosphatidic acid acyltransferase / lysophosphatidylinositol acyltransferase: AGPAT3 (104327692), AGPAT4 (104334697); lysophosphatidiate acyltransferase: AGPAT5 (104334136).
Step 3: Phosphatidate <=> 1,2-Diacyl-sn-glycerol. Phosphatidate + H2O <=> 1,2-Diacyl-sn-glycerol + Orthophosphate (R02239, EC 3.1.3.4). Catalysed by phospholipid phosphatase: PLPP3 (104328032), PLPP2 (104335032), PLPP1 (104337791); phosphatidate phosphatase LPIN: LPIN2 (104326623), LPIN1 (104332035), LPIN3 (104339553).
Step 4: 1,2-Diacyl-sn-glycerol <=> Triacylglycerol. Triacylglycerol + CoA <=> 1,2-Diacyl-sn-glycerol + Acyl-CoA (R02251, EC 2.3.1.20). Catalysed by diacylglycerol O-acyltransferase 2: DGAT2 (104326275).

UDP-GlcNAc biosynthesis, eukaryotes, Fru-6P => UDP-GlcNAc (module M00892, complete in this genome)
Step 1: D-Fructose 6-phosphate <=> D-Glucosamine 6-phosphate. L-Glutamine + D-Fructose 6-phosphate <=> L-Glutamate + D-Glucosamine 6-phosphate (R00768, EC 2.6.1.16). Catalysed by glutamine---fructose-6-phosphate transaminase (isomerizing): GFPT2 (104326912).
Step 2: D-Glucosamine 6-phosphate <=> N-Acetyl-D-glucosamine 6-phosphate. Acetyl-CoA + D-Glucosamine 6-phosphate <=> CoA + N-Acetyl-D-glucosamine 6-phosphate (R02058, EC 2.3.1.4). Catalysed by glucosamine-phosphate N-acetyltransferase: GNPNAT1 (104333960).
Step 3: N-Acetyl-D-glucosamine 6-phosphate <=> N-Acetyl-alpha-D-glucosamine 1-phosphate (R08193, EC 5.4.2.3). Catalysed by phosphoacetylglucosamine mutase: PGM3 (104330410).
Step 4: N-Acetyl-alpha-D-glucosamine 1-phosphate <=> UDP-N-acetyl-alpha-D-glucosamine. UTP + N-Acetyl-alpha-D-glucosamine 1-phosphate <=> Diphosphate + UDP-N-acetyl-alpha-D-glucosamine (R00416, EC 2.7.7.23). Catalysed by UDP-N-acetylglucosamine/UDP-N-acetylgalactosamine diphosphorylase: UAP1 (104333777).

Proline metabolism (module M00972, complete in this genome)
Step 1: L-Ornithine <=> L-Glutamate 5-semialdehyde. L-Ornithine + 2-Oxoglutarate <=> L-Glutamate 5-semialdehyde + L-Glutamate (R00667, EC 2.6.1.13). Catalysed by ornithine--oxo-acid transaminase: OAT (104329471).
Step 2: L-Glutamate 5-semialdehyde <=> (S)-1-Pyrroline-5-carboxylate. L-Glutamate 5-semialdehyde <=> (S)-1-Pyrroline-5-carboxylate + H2O (R03314). Non-enzymatic.
Step 3: (S)-1-Pyrroline-5-carboxylate <=> L-Proline. L-Proline + NAD+ <=> (S)-1-Pyrroline-5-carboxylate + NADH + H+ (R01248, EC 1.5.1.2). Catalysed by pyrroline-5-carboxylate reductase: PYCR1 (104327689), PYCR3 (104329435). Alternatively: L-Proline + NADP+ <=> (S)-1-Pyrroline-5-carboxylate + NADPH + H+ (R01251, EC 1.5.1.2). Catalysed by pyrroline-5-carboxylate reductase: PYCR1, PYCR3.
Step 4: L-Proline <=> (S)-1-Pyrroline-5-carboxylate. L-Proline + Quinone <=> (S)-1-Pyrroline-5-carboxylate + Hydroquinone (R01253, EC 1.5.5.2). Catalysed by proline dehydrogenase: PRODH (104328909).

GABA (gamma-Aminobutyrate) shunt (module M00027, complete in this genome)
Step 1: L-Glutamate <=> 4-Aminobutanoate. L-Glutamate <=> 4-Aminobutanoate + CO2 (R00261, EC 4.1.1.15). Catalysed by glutamate decarboxylase: GAD1 (104329038), GAD2 (104339303).
Step 2: 4-Aminobutanoate <=> Succinate semialdehyde. 4-Aminobutanoate + 2-Oxoglutarate <=> Succinate semialdehyde + L-Glutamate (R01648, EC 2.6.1.19). Catalysed by 4-aminobutyrate aminotransferase / (S)-3-amino-2-methylpropionate transaminase: ABAT (104330991).
Step 3: Succinate semialdehyde <=> Succinate. Succinate semialdehyde + NAD+ + H2O <=> Succinate + NADH + H+ (R00713, EC 1.2.1.24). Catalysed by succinate-semialdehyde dehydrogenase: ALDH5A1 (104335530).

Inositol phosphate metabolism, Ins(1,3,4)P3 => phytate (module M00132, complete in this genome)
Step 1: 1D-myo-Inositol 1,3,4-trisphosphate <=> 1D-myo-Inositol 1,3,4,6-tetrakisphosphate. ATP + 1D-myo-Inositol 1,3,4-trisphosphate <=> ADP + 1D-myo-Inositol 1,3,4,6-tetrakisphosphate (R03429, EC 2.7.1.159). Catalysed by inositol-1,3,4-trisphosphate 5/6-kinase / inositol-tetrakisphosphate 1-kinase: ITPK1 (104331548).
Step 2: 1D-myo-Inositol 1,3,4,6-tetrakisphosphate <=> 1D-myo-Inositol 1,3,4,5,6-pentakisphosphate. ATP + 1D-myo-Inositol 1,3,4,6-tetrakisphosphate <=> ADP + 1D-myo-Inositol 1,3,4,5,6-pentakisphosphate (R03478, EC 2.7.1.140). Catalysed by inositol-polyphosphate multikinase: IPMK (104329788).
Step 3: 1D-myo-Inositol 1,3,4,5,6-pentakisphosphate <=> Phytic acid. Phytic acid + ADP <=> 1D-myo-Inositol 1,3,4,5,6-pentakisphosphate + ATP (R05202, EC 2.7.1.158). Catalysed by inositol-pentakisphosphate 2-kinase: IPPK (104332063).

Glycosaminoglycan biosynthesis, chondroitin sulfate backbone (module M00058, complete in this genome)
Step 1: (Gal)2 (GlcA)1 (Xyl)1 (Ser)1 <=> (Gal)2 (GalNAc)1 (GlcA)1 (Xyl)1 (Ser)1. UDP-N-acetyl-D-galactosamine + G00157 <=> UDP + G00158 (R05929, EC 2.4.1.174). Catalysed by chondroitin sulfate N-acetylgalactosaminyltransferase 1/2: CSGALNACT1 (104329197), CSGALNACT2 (104333621).
Step 2: (Gal)2 (GalNAc)1 (GlcA)1 (Xyl)1 (Ser)1 <=> (Gal)2 (GalNAc)1 (GlcA)2 (Xyl)1 (Ser)1. UDP-D-glucuronate + G00158 <=> UDP + G00159 (R05931, EC 2.4.1.226). Catalysed by chondroitin polymerizing factor: CHPF (104328564); chondroitin polymerizing factor 2: CHPF2 (104332977); chondroitin sulfate synthase: CHSY1 (104339311), CHSY3 (104339446).
Step 3: (Gal)2 (GalNAc)1 (GlcA)2 (Xyl)1 (Ser)1 <=> (Gal)2 (GalNAc)2 (GlcA)2 (Xyl)1 (Ser)1. UDP-N-acetyl-D-galactosamine + G00159 <=> UDP + G00160 (R05932, EC 2.4.1.175). Catalysed by chondroitin polymerizing factor: CHPF; chondroitin sulfate synthase: CHSY1, CHSY3.

Glycosaminoglycan biosynthesis, heparan sulfate backbone (module M00059, complete in this genome)
Step 1: (Gal)2 (GlcA)1 (Xyl)1 (Ser)1 <=> (Gal)2 (GlcA)1 (GlcNAc)1 (Xyl)1 (Ser)1. UDP-N-acetyl-D-glucosamine + G00157 <=> UDP + G00162 (R05930, EC 2.4.1.223). Catalysed by alpha-1,4-N-acetylglucosaminyltransferase EXTL2: EXTL2 (104332569); alpha-1,4-N-acetylglucosaminyltransferase EXTL3: EXTL3 (104329677).
Step 2: (Gal)2 (GlcA)1 (GlcNAc)1 (Xyl)1 (Ser)1 <=> (Gal)2 (GlcA)2 (GlcNAc)1 (Xyl)1 (Ser)1. UDP-D-glucuronate + G00162 <=> UDP + G00163 (R05935, EC 2.4.1.225). Catalysed by glucuronyl/N-acetylglucosaminyl transferase EXT1: EXT1 (104332486); glucuronyl/N-acetylglucosaminyl transferase EXT2: EXT2 (104330168).
Step 3: (Gal)2 (GlcA)2 (GlcNAc)1 (Xyl)1 (Ser)1 <=> (Gal)2 (GlcA)2 (GlcNAc)2 (Xyl)1 (Ser)1. UDP-N-acetyl-D-glucosamine + G00163 <=> UDP + G00164 (R05936, EC 2.4.1.224). Catalysed by alpha-1,4-N-acetylglucosaminyltransferase EXTL3: EXTL3.

Proline biosynthesis, glutamate => proline (module M00015, complete in this genome)
Step 1: L-Glutamate <=> L-Glutamyl 5-phosphate. ATP + L-Glutamate <=> ADP + L-Glutamyl 5-phosphate (R00239, EC 2.7.2.11). Catalysed by delta-1-pyrroline-5-carboxylate synthetase: ALDH18A1 (104326828).
Step 2: L-Glutamyl 5-phosphate <=> L-Glutamate 5-semialdehyde. L-Glutamate 5-semialdehyde + Orthophosphate + NADP+ <=> L-Glutamyl 5-phosphate + NADPH + H+ (R03313, EC 1.2.1.41). Catalysed by delta-1-pyrroline-5-carboxylate synthetase: ALDH18A1.
Step 3: L-Glutamate 5-semialdehyde <=> (S)-1-Pyrroline-5-carboxylate. L-Glutamate 5-semialdehyde <=> (S)-1-Pyrroline-5-carboxylate + H2O (R03314). Non-enzymatic.
Step 4: (S)-1-Pyrroline-5-carboxylate <=> L-Proline. Reaction R01251 (PYCR1, PYCR3), as in step 3 of module M00972.

Acylglycerol degradation (module M00098, complete in this genome)
Step 1: Triacylglycerol <=> 1,2-Diacyl-sn-glycerol. Triacylglycerol + H2O <=> 1,2-Diacyl-sn-glycerol + Fatty acid (R02250, EC 3.1.1.3). Catalysed by bile salt-stimulated lipase: CEL (104329618); pancreatic triacylglycerol lipase: 104329498; pancreatic lipase-related protein 3: 104329497, 104329517; patatin-like phospholipase domain-containing protein 2: PNPLA2 (104326726), 104326998; hepatic triacylglycerol lipase: LIPC (104330651); endothelial lipase: LIPG (104335614).
Step 2: 1,2-Diacyl-sn-glycerol <=> 1-Acylglycerol. 1,2-Diacyl-sn-glycerol + H2O <=> 1-Acylglycerol + Fatty acid (R02687, EC 3.1.1.3). Catalysed by bile salt-stimulated lipase: CEL; pancreatic triacylglycerol lipase: 104329498; pancreatic lipase-related protein 3: 104329497, 104329517; patatin-like phospholipase domain-containing protein 2: PNPLA2, 104326998; hepatic triacylglycerol lipase: LIPC; endothelial lipase: LIPG.
Step 3: 1-Acylglycerol <=> Glycerol. 1-Acylglycerol + H2O <=> Glycerol + Fatty acid (R01351, EC 3.1.1.23). Catalysed by acylglycerol lipase: MGLL (104329960).

Propanoyl-CoA metabolism, propanoyl-CoA => succinyl-CoA (module M00741, complete in this genome)
Step 1: Propanoyl-CoA <=> (S)-Methylmalonyl-CoA. ATP + Propanoyl-CoA + HCO3- <=> ADP + Orthophosphate + (S)-Methylmalonyl-CoA (R01859, EC 6.4.1.3). Catalysed by propionyl-CoA carboxylase alpha subunit: PCCA (104328460); propionyl-CoA carboxylase beta subunit: PCCB (104335084).
Step 2: (S)-Methylmalonyl-CoA <=> (R)-Methylmalonyl-CoA. (R)-Methylmalonyl-CoA <=> (S)-Methylmalonyl-CoA (R02765, EC 5.1.99.1). Catalysed by methylmalonyl-CoA/ethylmalonyl-CoA epimerase: MCEE (104330753).
Step 3: (R)-Methylmalonyl-CoA <=> Succinyl-CoA (R00833, EC 5.4.99.2). Catalysed by methylmalonyl-CoA mutase: MMUT (104332760).

Betaine biosynthesis, choline => betaine (module M00555, complete in this genome)
Step 1: Choline <=> Betaine aldehyde. Choline + Acceptor <=> Betaine aldehyde + Reduced acceptor (R01025, EC 1.1.99.1). Catalysed by choline dehydrogenase: CHDH (104338431).
Step 2: Betaine aldehyde <=> Betaine. Betaine aldehyde + NAD+ + H2O <=> Betaine + NADH + 2 H+ (R02565, EC 1.2.1.8). Catalysed by aldehyde dehydrogenase family 7 member A1: ALDH7A1 (104327313). Alternatively: Betaine aldehyde + NADP+ + H2O <=> Betaine + NADPH + 2 H+ (R02566, EC 1.2.1.8). Catalysed by aldehyde dehydrogenase family 7 member A1: ALDH7A1.

Glycosphingolipid biosynthesis, ganglio series, LacCer => GT3 (module M00069, complete in this genome)
Step 1: Lactosylceramide <=> GM3. CMP-N-acetylneuraminate + Lactosylceramide <=> CMP + GM3 (R05937, EC 2.4.3.9). Catalysed by lactosylceramide alpha-2,3-sialyltransferase (sialyltransferase 9): ST3GAL5 (104329614).
Step 2: GM3 <=> GD3. CMP-N-acetylneuraminate + GM3 <=> CMP + GD3 (R05940, EC 2.4.3.8). Catalysed by alpha-N-acetylneuraminate alpha-2,8-sialyltransferase (sialyltransferase 8A): ST8SIA1 (104327191).
Step 3: GD3 <=> GT3. CMP-N-acetylneuraminate + GD3 <=> CMP + GT3 (R05947, EC 2.4.3.8). Catalysed by alpha-N-acetyl-neuraminate alpha-2,8-sialyltransferase (sialyltransferase 8E): ST8SIA5 (104335584); alpha-N-acetylneuraminate alpha-2,8-sialyltransferase (sialyltransferase 8A): ST8SIA1.

Phosphatidylcholine (PC) biosynthesis, choline => PC (module M00090, complete in this genome)
Step 1: Choline <=> Choline phosphate. ATP + Choline <=> ADP + Choline phosphate (R01021, EC 2.7.1.32). Catalysed by choline/ethanolamine kinase: CHKA (104335342).
Step 2: Choline phosphate <=> CDP-choline. CTP + Choline phosphate <=> Diphosphate + CDP-choline (R01890, EC 2.7.7.15). Catalysed by choline-phosphate cytidylyltransferase: PCYT1A (104326843), PCYT1B (104334286).
Step 3: CDP-choline <=> Phosphatidylcholine. CDP-choline + 1,2-Diacyl-sn-glycerol <=> CMP + Phosphatidylcholine (R01321, EC 2.7.8.2). Catalysed by diacylglycerol cholinephosphotransferase: CHPT1 (104338298); choline/ethanolamine phosphotransferase: CEPT1 (104337059).

Phosphatidylcholine (PC) biosynthesis, PE => PC (module M00091, complete in this genome)
Step 1: Phosphatidylethanolamine <=> Phosphatidyl-N-methylethanolamine. S-Adenosyl-L-methionine + Phosphatidylethanolamine <=> S-Adenosyl-L-homocysteine + Phosphatidyl-N-methylethanolamine (R02056, EC 2.1.1.17). Catalysed by phosphatidylethanolamine/phosphatidyl-N-methylethanolamine N-methyltransferase: PEMT (104335661).
Step 2: Phosphatidyl-N-methylethanolamine <=> Phosphatidyl-N-dimethylethanolamine. S-Adenosyl-L-methionine + Phosphatidyl-N-methylethanolamine <=> S-Adenosyl-L-homocysteine + Phosphatidyl-N-dimethylethanolamine (R03424, EC 2.1.1.71). Catalysed by phosphatidylethanolamine/phosphatidyl-N-methylethanolamine N-methyltransferase: PEMT.
Step 3: Phosphatidyl-N-dimethylethanolamine <=> Phosphatidylcholine. S-Adenosyl-L-methionine + Phosphatidyl-N-dimethylethanolamine <=> S-Adenosyl-L-homocysteine + Phosphatidylcholine (R01320, EC 2.1.1.71). Catalysed by phosphatidylethanolamine/phosphatidyl-N-methylethanolamine N-methyltransferase: PEMT.

Phosphatidylethanolamine (PE) biosynthesis, ethanolamine => PE (module M00092, complete in this genome)
Step 1: Ethanolamine <=> Ethanolamine phosphate. ATP + Ethanolamine <=> ADP + Ethanolamine phosphate (R01468, EC 2.7.1.82). Catalysed by ethanolamine kinase: ETNK1 (104327198), ETNK2 (104328205); choline/ethanolamine kinase: CHKA.
Step 2: Ethanolamine phosphate <=> CDP-ethanolamine. CTP + Ethanolamine phosphate <=> Diphosphate + CDP-ethanolamine (R02038, EC 2.7.7.14). Catalysed by ethanolamine-phosphate cytidylyltransferase: PCYT2 (104327703).
Step 3: CDP-ethanolamine <=> Phosphatidylethanolamine. CDP-ethanolamine + 1,2-Diacyl-sn-glycerol <=> CMP + Phosphatidylethanolamine (R02057, EC 2.7.8.1). Catalysed by ethanolaminephosphotransferase: 104329147, SELENOI (104337461); choline/ethanolamine phosphotransferase: CEPT1.

Glycogen biosynthesis, glucose-1P => glycogen/starch (module M00854, complete in this genome)
Step 1: D-Glucose 1-phosphate <=> UDP-glucose. Reaction R00289 (UGP2), as in step 1 of module M00129.
Step 2: UDP-glucose <=> Amylose. UDP-glucose + Amylose <=> UDP + Amylose (R00292, EC 2.4.1.11). Catalysed by glycogen synthase: GYS2 (104335268); glycogenin: GYG2 (104326382), GYG1 (104336554).
Step 3: From the substrate of step 1: D-Glucose 1-phosphate <=> ADP-glucose. Reaction R00948. No gene is listed for this step.
Step 4: ADP-glucose <=> Amylose. Reaction R02421. No gene is listed for this step.
Step 5: Amylose <=> Starch (R02110, EC 2.4.1.18). Catalysed by 1,4-alpha-glucan branching enzyme: GBE1 (104337337).

Betaine metabolism, animals, betaine => glycine (module M00974, complete in this genome)
Step 1: Betaine <=> N,N-Dimethylglycine. Betaine + L-Homocysteine <=> N,N-Dimethylglycine + L-Methionine (R02821, EC 2.1.1.5). Catalysed by betaine-homocysteine S-methyltransferase: 104330961.
Step 2: N,N-Dimethylglycine <=> Sarcosine. N,N-Dimethylglycine + Tetrahydrofolate + Electron-transferring flavoprotein <=> Sarcosine + 5,10-Methylenetetrahydrofolate + Reduced electron-transferring flavoprotein (R01565, EC 1.5.8.4). Catalysed by dimethylglycine dehydrogenase: DMGDH (104331094).
Step 3: Sarcosine <=> Glycine. Sarcosine + Tetrahydrofolate + Electron-transferring flavoprotein <=> Glycine + 5,10-Methylenetetrahydrofolate + Reduced electron-transferring flavoprotein (R00611, EC 1.5.8.3). Catalysed by sarcosine dehydrogenase: SARDH (104329475).

GDP-Man biosynthesis, Man => GDP-Man (module M01015, complete in this genome)
Step 1: D-Mannose <=> D-Mannose 6-phosphate. ATP + D-Mannose <=> ADP + D-Mannose 6-phosphate (R01326, EC 2.7.1.1). Catalysed by hexokinase: 104331282, HKDC1, HK1.
Step 2: D-Mannose 6-phosphate <=> D-Mannose 1-phosphate (R01818, EC 5.4.2.8). Catalysed by phosphomannomutase: PMM1 (104329879), PMM2 (104331038).
